One subsystem of Pseudomonas_E_sp_S3_bc03_testmultiplegenomes (TheMEMOLab/SalmonMicrobialGenomeAtlas_SMGA), a genome-scale metabolic model of an organism or community that the file does not name: 8 reactions and 11 genes.
The model file names no subsystems; reactions are grouped by the subsystem or pathway that their identifiers have in BiGG, VMH, KEGG or MetaCyc, so a group may be only a fragment of its pathway.

- 2 S-Adenosyl-L-methionine + L-Cysteine + Dethiobiotin => 2 L-Methionine + L-Alanine + Biotin + 2 5'-Deoxyadenosine in the cytosol. biotin synthase (EC 2.8.1.6), encoded by Pseudomonas_E_sp._S3_bc03__testmultiplegenomes.RAST.CDS.3347.
- Malonyl-[acyl-carrier protein] + Malonyl-acp-methyl-ester <=> CO2 + ACP + 3-Ketoglutaryl-ACP-methyl-ester in the cytosol. 3 oxo glutaryl acp methyl ester synthase, encoded by Pseudomonas_E_sp._S3_bc03__testmultiplegenomes.RAST.CDS.4521 or Pseudomonas_E_sp._S3_bc03__testmultiplegenomes.RAST.CDS.2273 or (Pseudomonas_E_sp._S3_bc03__testmultiplegenomes.RAST.CDS.4707 or Pseudomonas_E_sp._S3_bc03__testmultiplegenomes.RAST.CDS.4583) or Pseudomonas_E_sp._S3_bc03__testmultiplegenomes.RAST.CDS.2270 or Pseudomonas_E_sp._S3_bc03__testmultiplegenomes.RAST.CDS.2254.
- H+ + NADPH + 3-Ketoglutaryl-ACP-methyl-ester <=> NADP+ + 3-Hydroxyglutaryl-ACP-methyl-ester in the cytosol. 3 oxo glutaryl acp methyl ester reductase (EC 1.1.1.100), encoded by Pseudomonas_E_sp._S3_bc03__testmultiplegenomes.RAST.CDS.2272 or Pseudomonas_E_sp._S3_bc03__testmultiplegenomes.RAST.CDS.4581.
- 3-Hydroxyglutaryl-ACP-methyl-ester => H2O + Enoylglutaryl-ACP-methyl-esters in the cytosol. RXN 11477c (EC 4.2.1.59), encoded by Pseudomonas_E_sp._S3_bc03__testmultiplegenomes.RAST.CDS.1548.
- H+ + NADPH + Enoylglutaryl-ACP-methyl-esters <=> NADP+ + Glutaryl-ACP-methyl-esters in the cytosol. RXN 11478c (EC 1.3.1.10), encoded by Pseudomonas_E_sp._S3_bc03__testmultiplegenomes.RAST.CDS.5460.
- Malonyl-[acyl-carrier protein] + Glutaryl-ACP-methyl-esters => CO2 + ACP + 3-Ketopimeloyl-ACP-methyl-esters in the cytosol. RXN 11479c (EC 2.3.1.41), encoded by Pseudomonas_E_sp._S3_bc03__testmultiplegenomes.RAST.CDS.4521 or Pseudomonas_E_sp._S3_bc03__testmultiplegenomes.RAST.CDS.2270 or Pseudomonas_E_sp._S3_bc03__testmultiplegenomes.RAST.CDS.2254 or Pseudomonas_E_sp._S3_bc03__testmultiplegenomes.RAST.CDS.2273.
- H+ + NADPH + 3-Ketopimeloyl-ACP-methyl-esters <=> NADP+ + 3-hydroxypimeloyl-ACP-methyl-esters in the cytosol. 3 oxo pimeloyl acp methyl ester reductase (EC 1.1.1.100), encoded by Pseudomonas_E_sp._S3_bc03__testmultiplegenomes.RAST.CDS.2272 or Pseudomonas_E_sp._S3_bc03__testmultiplegenomes.RAST.CDS.4581.
- 3-hydroxypimeloyl-ACP-methyl-esters => H2O + Enoylpimeloyl-ACP-methyl-esters in the cytosol. RXN 11481c (EC 4.2.1.59), encoded by Pseudomonas_E_sp._S3_bc03__testmultiplegenomes.RAST.CDS.1548.

Genes: Pseudomonas_E_sp._S3_bc03__testmultiplegenomes.RAST.CDS.3347, Pseudomonas_E_sp._S3_bc03__testmultiplegenomes.RAST.CDS.2272, Pseudomonas_E_sp._S3_bc03__testmultiplegenomes.RAST.CDS.4581, Pseudomonas_E_sp._S3_bc03__testmultiplegenomes.RAST.CDS.1548, Pseudomonas_E_sp._S3_bc03__testmultiplegenomes.RAST.CDS.5460, Pseudomonas_E_sp._S3_bc03__testmultiplegenomes.RAST.CDS.4521, Pseudomonas_E_sp._S3_bc03__testmultiplegenomes.RAST.CDS.2270, Pseudomonas_E_sp._S3_bc03__testmultiplegenomes.RAST.CDS.2254, Pseudomonas_E_sp._S3_bc03__testmultiplegenomes.RAST.CDS.2273, Pseudomonas_E_sp._S3_bc03__testmultiplegenomes.RAST.CDS.4707, Pseudomonas_E_sp._S3_bc03__testmultiplegenomes.RAST.CDS.4583

Subsystem: biotin biosynthesis I